Histidine metabolism in Kingella kingae
Subsystem of 504.11 (emmamglass/PATHGENN), a genome-scale metabolic model of Kingella kingae. It holds 7 reactions and 12 genes.
The model file names no subsystems; reactions are grouped by the subsystem or pathway that their identifiers have in BiGG, VMH, KEGG or MetaCyc, so a group may be only a fragment of its pathway.
The model names genes by KEGG entries, such as nsi:A6J88_06990. These are probably homologs, not this organism's own genes.

- PRPP + ATP => Phosphoribosyl-ATP + PPi + H+ in the cytosol. Phosphoribosyladenosine Triphosphate:Pyrophosphate Phosphoribosyltransferase (EC 2.4.2.17), encoded by nsi:A6J88_06990 or nci:NCTC10296_02091 or koa:H3L93_03400.
- H2O + Phosphoribosyl-ATP => PPi + 2 H+ + Phosphoribosyl-AMP in the cytosol. Phosphoribosyl-Atp Pyrophosphatase (EC 3.6.1.31), encoded by aff:H3L97_01580 or vff:VITFI_CDS0187.
- Phosphoribosyl-AMP + H2O <=> phosphoribosylformiminoaicar-phosphate in the cytosol. 1-(5-phospho-D-ribosyl)-AMP 1,6-hydrolase (EC 3.5.4.19), encoded by aff:H3L97_01575 or vff:VITFI_CDS0187.
- phosphoribosylformiminoaicar-phosphate <=> phosphoribulosylformimino-AICAR-phosphate in the cytosol. 1-(5-Phosphoribosyl)-5-[(5-Phosphoribosylamino)Methylideneamino]Imidazole-4-Carboxamide Ketol-Isomerase (EC 5.3.1.16), encoded by kki:KKKWG1_1184.
- phosphoribulosylformimino-AICAR-phosphate + L-Glutamine => L-Glutamate + H+ + D-erythro-imidazol-glycerol-phosphate + AICAR in the cytosol. GLUTAMIDOTRANS-RXN (EC 2.4.2.-, 4.1.3.-, 4.3.2.10), encoded by kki:KKKWG1_1183 or aff:H3L97_05095 or rsy:RSUY_05230.
- L-Glutamate + imidazole acetol-phosphate <=> L-histidinol-phosphate + 2-Oxoglutarate in the cytosol. 5-Amino-2-oxopentanoate:2-oxoglutarate aminotransferase (EC 2.6.1.9), encoded by kki:KKKWG1_1220.
- D-erythro-imidazol-glycerol-phosphate => imidazole acetol-phosphate + H2O in the cytosol. D-erythro-1-(Imidazol-4-yl)glycerol 3-phosphate hydro-lyase (EC 4.2.1.19), encoded by koa:H3L93_06585.

Genes: nsi:A6J88_06990, nci:NCTC10296_02091, koa:H3L93_03400, aff:H3L97_01575, vff:VITFI_CDS0187, koa:H3L93_06585, kki:KKKWG1_1183, aff:H3L97_05095, rsy:RSUY_05230, kki:KKKWG1_1220, aff:H3L97_01580, kki:KKKWG1_1184